A KEGG organism pathway
Organism: Candidatus Karelsulcia muelleri PSPU (Prokaryotes > Bacteria > Bacteroidota > Karelsulcia)
Genes are placed on KEGG's reference pathway by orthology. The organism may not use every step.

Reaction sequence 1
1) L-Aspartate => 4-Phospho-L-aspartate. ATP + L-Aspartate <=> ADP + 4-Phospho-L-aspartate (R00480, EC 2.7.2.4). Catalysed by aspartate kinase: lysC (SMPSPU_045); bifunctional aspartokinase / homoserine dehydrogenase 1: thrA (SMPSPU_156).
2) 4-Phospho-L-aspartate => L-Aspartate 4-semialdehyde. L-Aspartate 4-semialdehyde + Orthophosphate + NADP+ <=> 4-Phospho-L-aspartate + NADPH + H+ (R02291, EC 1.2.1.11). Catalysed by aspartate-semialdehyde dehydrogenase: asd (SMPSPU_217).
3) L-Aspartate 4-semialdehyde <=> L-Homoserine. L-Homoserine + NAD+ <=> L-Aspartate 4-semialdehyde + NADH + H+ (R01773, EC 1.1.1.3). Catalysed by bifunctional aspartokinase / homoserine dehydrogenase 1: thrA. Alternatively: L-Homoserine + NADP+ <=> L-Aspartate 4-semialdehyde + NADPH + H+ (R01775, EC 1.1.1.3). Catalysed by bifunctional aspartokinase / homoserine dehydrogenase 1: thrA.
4) L-Homoserine => O-Phospho-L-homoserine. ATP + L-Homoserine <=> ADP + O-Phospho-L-homoserine (R01771, EC 2.7.1.39). Catalysed by homoserine kinase: thrB (SMPSPU_155).
5) O-Phospho-L-homoserine => L-Threonine. O-Phospho-L-homoserine + H2O <=> L-Threonine + Orthophosphate (R01466, EC 4.2.3.1). Catalysed by threonine synthase: thrC (SMPSPU_154).

Further reactions
* L-Serine => Pyruvate. L-Serine <=> Pyruvate + Ammonia (R00220, EC 4.3.1.19). Catalysed by threonine dehydratase: ilvA (SMPSPU_284).
* Dihydrolipoylprotein => Lipoylprotein. Dihydrolipoylprotein + NAD+ <=> Lipoylprotein + NADH + H+ (R03815, EC 1.8.1.4). Catalysed by dihydrolipoyl dehydrogenase: lpdA (SMPSPU_120), lpdA (SMPSPU_196).
* L-Threonine => 2-Oxobutanoate. L-Threonine <=> 2-Oxobutanoate + Ammonia (R00996, EC 4.3.1.19). Catalysed by threonine dehydratase: ilvA.

This pathway is Glycine, serine and threonine metabolism - Candidatus Karelsulcia muelleri PSPU.
KEGG pathway smup00260
Class: Metabolism > Amino acid metabolism

Serine is derived from 3-phospho-D-glycerate, an intermediate of glycolysis, and glycine is derived from serine. Threonine is an essential amino acid, which animals cannot synthesize. In bacteria and plants, threonine is derived from aspartate.

Modules complete in this genome
* Threonine biosynthesis, aspartate => homoserine => threonine (M00018)
